One subsystem of KBase model GCF_000007785.1, a genome-scale metabolic model of Enterococcus faecalis V583: 4 reactions and 4 genes.
The model file names no subsystems; reactions are grouped by the subsystem or pathway that their identifiers have in BiGG, VMH, KEGG or MetaCyc, so a group may be only a fragment of its pathway.

1. propanoyl-CoA:formate C-propanoyltransferase, EC 2.3.1.-, 2.3.1.54
   CoA + 2-Oxobutyrate ⇌ Formate + Propionyl-CoA  (cytosol)
   Genes: EF1613

2. propanoyl-CoA:phosphate propanoyltransferase, EC 2.3.1.-, 2.3.1.222, 2.3.1.8
   Phosphate + Propionyl-CoA ⇌ CoA + Propionyl phosphate  (cytosol)
   Genes: EF0949

3. ATP:propanoate phosphotransferase, EC 2.7.2.1, 2.7.2.15
   ATP + Propionate ⇌ ADP + Propionyl phosphate  (cytosol)
   Genes: EF1983

4. glycerone-phosphate phosphate-lyase (methylglyoxal-forming), EC 4.2.3.3
   Glycerone-phosphate → Phosphate + 2-Oxopropanal  (cytosol)
   Genes: EF0939

Genes: EF1613, EF0939, EF0949, EF1983

Subsystem: Propanoate metabolism